Pathway: C5-Branched dibasic acid metabolism - Halobacterium salinarum NRC-34001
KEGG pathway hanr00660
Organism: Halobacterium salinarum NRC-34001 (Prokaryotes > Archaea > Methanobacteriota > Halobacterium)
Genes are placed on KEGG's reference pathway by orthology. The organism may not use every step.
Class: Metabolism > Carbohydrate metabolism

Reactions
* L-threo-3-Methylaspartate <=> L-Glutamate (R00262, EC 5.4.99.1). Catalysed by methylaspartate mutase sigma subunit: mamA (LJ422_09230); methylaspartate mutase epsilon subunit: LJ422_09235.
* Itaconate <=> Itaconyl-CoA. ATP + Itaconate + CoA <=> ADP + Orthophosphate + Itaconyl-CoA (R02404, EC 6.2.1.5). Catalysed by succinyl-CoA synthetase alpha subunit: sucD (LJ422_06265); succinyl-CoA synthetase beta subunit: sucC (LJ422_06260).
* (3S)-Citramalyl-CoA <=> Itaconyl-CoA. (3S)-Citramalyl-CoA <=> Itaconyl-CoA + H2O (R02491, EC 4.2.1.56). Catalysed by itaconyl-CoA hydratase: LJ422_09245.
* L-threo-3-Methylaspartate => Mesaconate. L-threo-3-Methylaspartate <=> Mesaconate + Ammonia (R03696, EC 4.3.1.2). Catalysed by methylaspartate ammonia-lyase: LJ422_09240.
